One subsystem of KBase model GCF_000015585.1, a genome-scale metabolic model of Halorhodospira halophila SL1: 6 reactions and 2 genes.
The model file names no subsystems; reactions are grouped by the subsystem or pathway that their identifiers have in BiGG, VMH, KEGG or MetaCyc, so a group may be only a fragment of its pathway.

1. 1D-myo-Inositol 3-phosphate phosphohydrolase, EC 3.1.3.25
   H2O + Inositol 3-phosphate => Phosphate + L-Inositol  (cytosol)
   Genes: HHAL_RS09060

2. ATP:D-glucose 6-phosphotransferase, EC 2.7.1.1, 2.7.1.2
   ATP + D-Glucose <=> ADP + H+ + D-glucose-6-phosphate  (cytosol)
   Genes: HHAL_RS05710

3. dTTP:alpha-D-glucose-1-phosphate thymidylyltransferase, EC 2.7.7.24
   Glucose-1-phosphate + TTP => PPi + dTDPglucose  (cytosol)

4. dTDPglucose 4,6-hydro-lyase, EC 4.2.1.46
   dTDPglucose => H2O + dTDP-4-oxo-6-deoxy-D-glucose  (cytosol)

5. dTDP-4-dehydro-6-deoxy-D-glucose 3,5-epimerase, EC 5.1.3.13
   dTDP-4-oxo-6-deoxy-D-glucose => dTDP-4-oxo-L-rhamnose  (cytosol)

6. dTDP-6-deoxy-L-mannose:NADP+ 4-oxidoreductase, EC 1.1.1.133
   NADPH + H+ + dTDP-4-oxo-L-rhamnose => NADP + dTDP-rhamnose  (cytosol)

Subsystem: Streptomycin biosynthesis